One subsystem of AGORA2 Escherichia coli KTE150, a genome-scale metabolic model of Escherichia coli KTE150, version 2.01: 39 reactions and 39 genes.

1. R07384
   CMP + 2 H+ + Plasmenylethanolamine <=> 1-Alkenyl-2-acylglycerol + CDP-ethanolamine(1-)  (cytosol)
   Genes: WK9_RS22245 or WP_000964131.1
   MetaNetX MNXR17268

2. Ethanolamine ammonia-lyase, EC 4.3.1.7
   Ethanolamine => Acetaldehyde + Ammonium  (cytosol)
   Genes: (WP_000769961.1 or WK9_RS10450) or (WP_000372364.1 or WK9_RS10455) or (WP_000423735.1 or WK9_RS16590)
   Rhea 15316; KEGG R00749; MetaNetX MNXR97968

3. Ethanolamine phosphorylase, EC 4.99.1.-
   Ethanolamine + phosphate => (2-Aminoethyl)phosphonate + Hydrogen peroxide  (cytosol)
   Genes: WK9_RS05855
   MetaNetX MNXR15609

4. glucosamine-1-phosphate N-acetyltransferase, EC 2.3.1.157
   Acetyl-CoA + D-Glucosamine 1-phosphate => N-Acetyl-D-glucosamine 1-phosphate + CoA + H+  (cytosol)
   Genes: 1169392.3.3988_5_4.peg
   MetaNetX MNXR2417

5. glutamine synthetase (uaaAgld), EC 6.3.1.2
   ATP + Ammonium + Undecaprenyl-diphospho-N-acetylmuramoyl-(N-acetylglucosamine)-L-alanyl-D-glutamyl-L-lysyl-D-alanyl-D-alanine => ADP + H+ + phosphate + Undecaprenyl-diphospho-N-acetylmuramoyl-(N-acetylglucosamine)-L-alanyl-D-glutaminyl-L-lysyl-D-alanyl-D-alanine  (cytosol)
   Genes: WK9_RS03130
   MetaNetX MNXR83019

6. 3-hydroxybutyryl-CoA dehydrogenase, EC 1.1.1.157
   3-hydroxyadipyl-CoA + NAD+ => 2 H+ + NADH + 3-Oxoadipyl-CoA  (cytosol)

7. Hexadecanoyl(palmitoyl)-glycerol-3-phosphate O-acyltransferase
   Glycerol 3-phosphate + fa6coa,Iso-C16:0 CoA Isohexadecanoyl-CoA <=> 1-hexadecanoyl-sn-glycerol 3-phosphate + CoA  (cytosol)
   Genes: (WP_001272796.1 or WK9_RS02250) or (WK9_RS07315 and WK9_RS16795)
   MetaNetX MNXR80496

8. phosphoglucosamine mutase, EC 5.4.2.10
   D-Glucosamine 1-phosphate <=> D-Glucosamine 6-phosphate  (cytosol)
   Genes: 1169392.3.3375_3.peg
   MetaNetX MNXR4183

9. Stearoyl-glycerol-3-phosphate O-acyltransferase
   Glycerol 3-phosphate + Stearoyl-CoA (n-C18:0CoA) => 1-octadecanoyl-sn-glycerol 3-phosphate + CoA  (cytosol)
   Genes: (WP_001272796.1 or WK9_RS02250) or (WK9_RS07315 and WK9_RS16795)
   MetaNetX MNXR92341

10. Tetradecanoyl-CoA(myristoyl)-glycerol-3-phosphate O-acyltransferase
   Glycerol 3-phosphate + Tetradecanoyl-CoA (n-C14:0CoA) <=> 1-tetradecanoyl-sn-glycerol 3-phosphate + CoA  (cytosol)
   Genes: (WP_001272796.1 or WK9_RS02250) or (WK9_RS16795 and WK9_RS07315)
   MetaNetX MNXR28660

11. dTDP-4-amino-4,6-dideoxy-D-glucose transaminase, EC 2.6.1.59
   dTDP-4-dehydro-6-deoxy-alpha-D-glucose(2-) + L-glutamate => 2-Oxoglutarate + dTDP-4-amino-4,6-dideoxy-D-galactose  (cytosol)
   Genes: WK9_RS03595
   MetaNetX MNXR76035

12. dTDP-4-amino-4,6-dideoxy-D-glucose acetyltransferase, EC 2.3.1.210
   Acetyl-CoA + dTDP-4-amino-4,6-dideoxy-D-galactose => CoA + dTDP-4-acetamido-4,6-dideoxy-D-galactose + H+  (cytosol)
   Genes: WK9_RS03600
   MetaNetX MNXR94268

13. DTDP-4-Dehydrorhamnose 3, 5-Epimerase, EC 5.1.3.13
   dTDP-4-dehydro-6-deoxy-alpha-D-glucose(2-) => dTDP-4-dehydro-6-deoxy-L-mannose(2-)  (cytosol)
   Genes: WP_001100804.1 or WK9_RS12350
   MetaNetX MNXR74752

14. myristoyl-lipoteichoic acid synthesis (n=24), linked, N-acetylglucosamine substituted, EC 2.7.8.-
   Myristoyllipoteichoic acid (n=24), linked, unsubstituted + 24 UDP-N-acetyl-alpha-D-glucosamine(2-) <=> 24 H+ + Myristoyllipoteichoic acid (n=24), linked, N-acetyl-D-glucosamine + 24 UDP  (cytosol)
   Genes: WK9_RS03630
   MetaNetX MNXR67455

15. palmitoyl-lipoteichoic acid synthesis (n=24), linked, N-acetylglucosamine substituted, EC 2.7.8.-
   Palmitoyllipoteichoic acid (n=24), linked, unsubstituted + 24 UDP-N-acetyl-alpha-D-glucosamine(2-) <=> 24 H+ + Palmitoyllipoteichoic acid (n=24), linked, N-acetyl-D-glucosamine + 24 UDP  (cytosol)
   Genes: WK9_RS03630
   MetaNetX MNXR67454

16. stearoyl-lipoteichoic acid synthesis (n=24), linked, N-acetylglucosamine substituted, EC 2.7.8.-
   Stearoyllipoteichoic acid (n=24), linked, unsubstituted + 24 UDP-N-acetyl-alpha-D-glucosamine(2-) <=> 24 H+ + Stearoyllipoteichoic acid (n=24), linked, N-acetyl-D-glucosamine + 24 UDP  (cytosol)
   Genes: WK9_RS03630
   MetaNetX MNXR67456

17. anteisopentadecanoyl-lipoteichoic acid synthesis (n=24), linked, N-acetylglucosamine substituted, EC 2.7.8.-
   Anteisopentadecanoyllipoteichoic acid (n=24), linked, unsubstituted + 24 UDP-N-acetyl-alpha-D-glucosamine(2-) <=> Anteisopentadecanoyllipoteichoic acid (n=24), linked, N-acetyl-D-glucosamine + 24 H+ + 24 UDP  (cytosol)
   Genes: WK9_RS03630
   MetaNetX MNXR67461

18. anteisoheptadecanoyl-lipoteichoic acid synthesis (n=24), linked, N-acetylglucosamine substituted, EC 2.7.8.-
   Anteisoheptadecanoyllipoteichoic acid (n=24), linked, unsubstituted + 24 UDP-N-acetyl-alpha-D-glucosamine(2-) <=> Anteisoheptadecanoyllipoteichoic acid (n=24), linked, N-acetyl-D-glucosamine + 24 H+ + 24 UDP  (cytosol)
   Genes: WK9_RS03630
   MetaNetX MNXR67458

19. isotetradecanoyl-lipoteichoic acid synthesis (n=24), linked, N-acetylglucosamine substituted, EC 2.7.8.-
   Isotetradecanoyllipoteichoic acid (n=24), linked, unsubstituted + 24 UDP-N-acetyl-alpha-D-glucosamine(2-) <=> 24 H+ + Isotetradecanoyllipoteichoic acid (n=24), linked, N-acetyl-D-glucosamine + 24 UDP  (cytosol)
   Genes: WK9_RS03630
   MetaNetX MNXR67459

20. isopentadecanoyl-lipoteichoic acid synthesis (n=24), linked, N-acetylglucosamine substituted, EC 2.7.8.-
   Isopentadecanoyllipoteichoic acid (n=24), linked, unsubstituted + 24 UDP-N-acetyl-alpha-D-glucosamine(2-) <=> 24 H+ + Isopentadecanoyllipoteichoic acid (n=24), linked, N-acetyl-D-glucosamine + 24 UDP  (cytosol)
   Genes: WK9_RS03630
   MetaNetX MNXR67460

21. isohexadecanoyl-lipoteichoic acid synthesis (n=24), linked, N-acetylglucosamine substituted, EC 2.7.8.-
   Isohexadecanoyllipoteichoic acid (n=24), linked, unsubstituted + 24 UDP-N-acetyl-alpha-D-glucosamine(2-) <=> 24 H+ + Isohexadecanoyllipoteichoic acid (n=24), linked, N-acetyl-D-glucosamine + 24 UDP  (cytosol)
   Genes: WK9_RS03630
   MetaNetX MNXR67462

22. isoheptadecanoyl-lipoteichoic acid synthesis (n=24), linked, N-acetylglucosamine substituted, EC 2.7.8.-
   Isoheptadecanoyllipoteichoic acid (n=24), linked, unsubstituted + 24 UDP-N-acetyl-alpha-D-glucosamine(2-) <=> 24 H+ + Isoheptadecanoyllipoteichoic acid (n=24), linked, N-acetyl-D-glucosamine + 24 UDP  (cytosol)
   Genes: WK9_RS03630
   MetaNetX MNXR67457

23. UDP-N-acetylenolpyruvoylglucosamine reductase, EC 1.1.1.158
   H+ + NADPH + UDP-N-acetyl-3-O-(1-carboxyvinyl)-D-glucosamine => NADP+ + UDP-N-acetylmuramate  (cytosol)
   Genes: WP_001016664.1 or WK9_RS02605
   MetaNetX MNXR55988

24. UDP-N-acetylmuramoyl-L-alanine synthetase, EC 6.3.2.8
   L-alanine + ATP + UDP-N-acetylmuramate => ADP + H+ + phosphate + UDP-N-acetylmuramoyl-L-alanine  (cytosol)
   Genes: WK9_RS22225 or (WP_000919226.1 or WP_001524340.1)
   MetaNetX MNXR55986

25. UDP-N-acetylmuramoyl-L-alanyl-D-glutamate synthetase, EC 6.3.2.9
   ATP + D-Glutamate + UDP-N-acetylmuramoyl-L-alanine => ADP + H+ + phosphate + UDP-N-acetylmuramoyl-L-alanyl-D-glutamate  (cytosol)
   Genes: WK9_RS22240
   MetaNetX MNXR5205

26. UDP-N-acetylmuramoyl-L-alanyl-D-glutamate:L-lysine ligase
   ATP + L-lysine + UDP-N-acetylmuramoyl-L-alanyl-D-glutamate <=> ADP + H+ + phosphate + UDP-N-acetylmuramoyl-L-alanyl-alpha-D-glutamyl-L-lysine  (cytosol)
   Genes: WP_001525595.1 or WK9_RS08240

27. UDP-N-acetylmuramoyl-L-alanyl-D-glutamyl-meso-2,6-diaminopimelate synthetase, EC 6.3.2.13
   meso-2,6-Diaminoheptanedioate + ATP + UDP-N-acetylmuramoyl-L-alanyl-D-glutamate => ADP + H+ + phosphate + UDP-N-acetylmuramoyl-L-alanyl-D-gamma-glutamyl-meso-2,6-diaminopimelate  (cytosol)
   Genes: WK9_RS22255
   MetaNetX MNXR5186

28. UDP-N-acetylmuramoyl-L-alanyl-D-glutamyl-meso-2,6-diaminopimeloyl-D-alanyl-D-alanine synthetase, EC 6.3.2.15
   D-Alanyl-D-alanine + ATP + UDP-N-acetylmuramoyl-L-alanyl-D-gamma-glutamyl-meso-2,6-diaminopimelate => ADP + H+ + phosphate + UDP-N-acetylmuramoyl-L-alanyl-D-glutamyl-meso-2,6-diaminopimeloyl-D-alanyl-D-alanine  (cytosol)
   MetaNetX MNXR5251

29. phospho-N-acetylmuramoyl-pentapeptide-transferase (meso-2,6-diaminopimelate), EC 2.7.8.13
   Undecaprenyl phosphate + UDP-N-acetylmuramoyl-L-alanyl-D-glutamyl-meso-2,6-diaminopimeloyl-D-alanyl-D-alanine => Undecaprenyl-diphospho-N-acetylmuramoyl-L-alanyl-D-glutamyl-meso-2,6-diaminopimeloyl-D-alanyl-D-alanine + UMP  (cytosol)
   Genes: WK9_RS22245 or WP_000964131.1
   MetaNetX MNXR4101

30. UDP-N-acetylglucosamine-N-acetylmuramyl-(pentapeptide)pyrophosphoryl-undecaprenol N-acetylglucosamine transferase, EC 2.4.1.227
   UDP-N-acetyl-alpha-D-glucosamine(2-) + Undecaprenyl-diphospho-N-acetylmuramoyl-L-alanyl-D-glutamyl-meso-2,6-diaminopimeloyl-D-alanyl-D-alanine => H+ + Undecaprenyl-diphospho-N-acetylmuramoyl-(N-acetylglucosamine)-L-ala-D-glu-meso-2,6-diaminopimeloyl-D-ala-D-ala + UDP  (cytosol)
   Genes: WK9_RS22230 or WP_001523966.1
   MetaNetX MNXR55985

31. glutamine synthetase (uaagmda), EC 6.3.1.2
   ATP + Ammonium + Undecaprenyl-diphospho-N-acetylmuramoyl-(N-acetylglucosamine)-L-ala-D-glu-meso-2,6-diaminopimeloyl-D-ala-D-ala => ADP + H+ + phosphate + Undecaprenyl-diphospho-N-acetylmuramoyl-(N-acetylglucosamine)-L-alanyl-D-glutaminyl-meso-2,6-diaminopimeloyl-D-alanyl-D-alanine  (cytosol)
   Genes: WK9_RS03130
   MetaNetX MNXR83021

32. Peptidoglycan subunit synthesis
   Peptidoglycan polymer (n-1 subunits) + H+ + Undecaprenyl-diphospho-N-acetylmuramoyl-(N-acetylglucosamine)-L-ala-D-glu-meso-2,6-diaminopimeloyl-D-ala-D-ala => Peptidoglycan polymer (n subunits) + CO2 + Undecaprenyl diphosphate  (cytosol)
   Genes: WK9_RS05745 or WK9_RS21925
   MetaNetX MNXR67415

33. undecaprenyl-diphosphatase, EC 3.6.1.27
   H2O + Undecaprenyl diphosphate => H+ + phosphate + Undecaprenyl phosphate  (cytosol)
   Genes: WP_001305111.1 or WK9_RS07325 or WP_000892317.1
   MetaNetX MNXR55989

34. UDP-N-acetylglucosamine:undecaprenylphosphate N-acetylglucosamine -1-phosphate transferase, EC 2.7.8.33
   UDP-N-acetyl-alpha-D-glucosamine(2-) + Undecaprenyl phosphate => UMP + Undecaprenyl diphospho N-acetyl-glucosamine  (cytosol)
   Genes: WK9_RS03630
   MetaNetX MNXR81467

35. phospho-N-acetylmuramoyl-pentapeptide-transferase (gamma-glutamate), EC 2.7.8.13
   UDP-N-acetylmuramoyl-L-alanyl-gamma-D-glutamyl-L-lysyl-D-alanyl-D-alanine + Undecaprenyl phosphate => Undecaprenyl-diphospho-N-acetylmuramoyl-L-alanyl-gamma-D-glutamyl-L-lysyl-D-alanyl-D-alanine + UMP  (cytosol)
   Genes: WP_000964131.1 or WK9_RS22245
   MetaNetX MNXR55822

36. UDP-N-acetylglucosamine-N-acetylmuramyl-(pentapeptide)pyrophosphoryl-undecaprenol N-acetylglucosamine transferase, EC 2.4.1.227
   Undecaprenyl-diphospho-N-acetylmuramoyl-L-alanyl-gamma-D-glutamyl-L-lysyl-D-alanyl-D-alanine + UDP-N-acetyl-alpha-D-glucosamine(2-) => H+ + Undecaprenyl-diphospho-N-acetylmuramoyl-(N-acetylglucosamine)-L-alanyl-gamma-D-glutamyl-L-lysyl-D-alanyl-D-alanine + UDP  (cytosol)
   Genes: WP_001523966.1 or WK9_RS22230
   MetaNetX MNXR55984

37. glutamine synthetase (uaaGgla), EC 6.3.1.2
   ATP + Ammonium + Undecaprenyl-diphospho-N-acetylmuramoyl-(N-acetylglucosamine)-L-alanyl-gamma-D-glutamyl-L-lysyl-D-alanyl-D-alanine => ADP + H+ + phosphate + Undecaprenyl-diphospho-N-acetylmuramoyl-(N-acetylglucosamine)-L-alanyl-D-isoglutaminyl-L-lysyl-D-alanyl-D-alanine  (cytosol)
   Genes: WK9_RS03130
   MetaNetX MNXR83020

38. Undecaprenyl diphosphate synthase, EC 2.5.1.31
   Farnesyl diphosphate + 8 Isopentenyl diphosphate => 8 Diphosphate + Undecaprenyl diphosphate  (cytosol)
   Genes: WK9_RS21790
   MetaNetX MNXR55990

39. URFGTT, EC 2.1.1.-
   2-Octaprenyl-6-methoxy-1,4-benzoquinone + S-Adenosyl-L-methionine => 2-Octaprenyl-3-methyl-6-methoxy-1,4-benzoquinone + S-Adenosyl-L-homocysteine + H+  (cytosol)
   Genes: 1169392.3.4107_13.peg
   MetaNetX MNXR56039

Genes: WK9_RS03630, WP_001525595.1, WK9_RS08240, WK9_RS22245, WP_000964131.1, WP_000769961.1, WK9_RS10450, WP_000372364.1, WK9_RS10455, WP_000423735.1, WK9_RS16590, WK9_RS05855, 1169392.3.3988_5_4.peg, WK9_RS03130, WP_001272796.1, WK9_RS02250, WK9_RS07315, WK9_RS16795, WK9_RS05745, WK9_RS21925, 1169392.3.3375_3.peg, WK9_RS03600, WK9_RS03595, WP_001100804.1, WK9_RS12350, WK9_RS22255, WP_001523966.1, WK9_RS22230, WK9_RS22240, WK9_RS22225, WP_000919226.1, WP_001524340.1, WP_001016664.1, WK9_RS02605, WP_001305111.1, WK9_RS07325, WP_000892317.1, WK9_RS21790, 1169392.3.4107_13.peg

Subsystem: Cell wall biosynthesis